Cardiolipin Biosynthesis CL(20:2(11Z,14Z)/20:2(11Z,14Z)/16:1(9Z)/20:3(11Z,14Z,17Z)) (SMP0329618)

Organism: Mus musculus
Category: Metabolite Pathway / Metabolic

Summary:
Cardiolipin (CL) is an important component of the inner mitochondrial membrane where it constitutes about 20% of the total lipid composition. It is essential for the optimal function of numerous enzymes that are involved in mitochondrial energy metabolism (Wikipedia). Cardiolipin biosynthesis occurs mainly in the mitochondria, but there also exists an alternative synthesis route for CDP-diacylglycerol that takes place in the endoplasmic reticulum. This second route may supplement this pathway. All membrane-localized enzymes are coloured dark green in the image. First, dihydroxyacetone phosphate (or glycerone phosphate) from glycolysis is used by the cytosolic enzyme glycerol-3-phosphate dehydrogenase [NAD(+)] to synthesize sn-glycerol 3-phosphate. Second, the mitochondrial outer membrane enzyme glycerol-3-phosphate acyltransferase esterifies an acyl-group to the sn-1 position of sn-glycerol 3-phosphate to form 1-acyl-sn-glycerol 3-phosphate (lysophosphatidic acid or LPA). Third, the enzyme 1-acyl-sn-glycerol-3-phosphate acyltransferase converts LPA into phosphatidic acid (PA or 1,2-diacyl-sn-glycerol 3-phosphate) by esterifying an acyl-group to the sn-2 position of the glycerol backbone. PA is then transferred to the inner mitochondrial membrane to continue cardiolipin synthesis. Fourth, magnesium-dependent phosphatidate cytidylyltransferase catalyzes the conversion of PA into CDP-diacylglycerol. Fifth, CDP-diacylglycerol--glycerol-3-phosphate 3-phosphatidyltransferase synthesizes phosphatidylglycerophosphate (PGP). Sixth, phosphatidylglycerophosphatase and protein-tyrosine phosphatase dephosphorylates PGP to form phosphatidylglycerol (PG). Last, cardiolipin synthase catalyzes the synthesis of cardiolipin by transferring a phosphatidyl group from a second CDP-diacylglycerol to PG. It requires a divalent metal cation cofactor.

References:
PMID 3027100, PMID 3755721, PMID 3015943, PMID 1721057, PMID 16682971, PMID 16141072